Pathway: Fatty acid degradation - Methanosarcina mazei Tuc01
KEGG pathway mmaz00071
Organism: Methanosarcina mazei Tuc01 (Prokaryotes > Archaea > Methanobacteriota > Methanosarcina)
Projected from a reference pathway through KEGG orthologs, so not all of it need apply to this organism.
Only part of this genome's gene assignments is listed here.
Class: Metabolism > Lipid metabolism

Reactions:
* 3-Oxohexanoyl-CoA <=> Butanoyl-CoA + Acetyl-CoA. Acetyl-CoA + Butanoyl-CoA <=> CoA + 3-Oxohexanoyl-CoA (R01177, EC 2.3.1.9). Catalysed by acetyl-CoA C-acetyltransferase: MmTuc01_0896.
* Acetoacetyl-CoA <=> Acetyl-CoA. 2 Acetyl-CoA <=> CoA + Acetoacetyl-CoA (R00238, EC 2.3.1.9). Catalysed by acetyl-CoA C-acetyltransferase: MmTuc01_0896.
* Primary alcohol <=> Aldehyde. Primary alcohol + NAD+ <=> Aldehyde + NADH + H+ (R00623, EC 1.1.1.1). Catalysed by alcohol dehydrogenase: MmTuc01_2815.
